Cardiolipin Biosynthesis CL(a-13:0/i-12:0/i-16:0/a-15:0)[rac] (SMP0375663)

Organism: Homo sapiens
Category: Metabolite Pathway / Metabolic

Description
Cardiolipin (CL) is an important component of the inner mitochondrial membrane where it constitutes about 20% of the total lipid composition. It is essential for the optimal function of numerous enzymes that are involved in mitochondrial energy metabolism (Wikipedia). Cardiolipin biosynthesis occurs mainly in the mitochondria, but there also exists an alternative synthesis route for CDP-diacylglycerol that takes place in the endoplasmic reticulum. This second route may supplement this pathway. All membrane-localized enzymes are coloured dark green in the image. First, dihydroxyacetone phosphate (or glycerone phosphate) from glycolysis is used by the cytosolic enzyme glycerol-3-phosphate dehydrogenase [NAD(+)] to synthesize sn-glycerol 3-phosphate. Second, the mitochondrial outer membrane enzyme glycerol-3-phosphate acyltransferase esterifies an acyl-group to the sn-1 position of sn-glycerol 3-phosphate to form 1-acyl-sn-glycerol 3-phosphate (lysophosphatidic acid or LPA). Third, the enzyme 1-acyl-sn-glycerol-3-phosphate acyltransferase converts LPA into phosphatidic acid (PA or 1,2-diacyl-sn-glycerol 3-phosphate) by esterifying an acyl-group to the sn-2 position of the glycerol backbone. PA is then transferred to the inner mitochondrial membrane to continue cardiolipin synthesis. Fourth, magnesium-dependent phosphatidate cytidylyltransferase catalyzes the conversion of PA into CDP-diacylglycerol. Fifth, CDP-diacylglycerol--glycerol-3-phosphate 3-phosphatidyltransferase synthesizes phosphatidylglycerophosphate (PGP). Sixth, phosphatidylglycerophosphatase and protein-tyrosine phosphatase dephosphorylates PGP to form phosphatidylglycerol (PG). Last, cardiolipin synthase catalyzes the synthesis of cardiolipin by transferring a phosphatidyl group from a second CDP-diacylglycerol to PG. It requires a divalent metal cation cofactor.

Reactions among these elements
1. Dihydroxyacetone phosphate + NADH => Glycerol 3-phosphate + NAD; catalysed by Glycerol-3-phosphate dehydrogenase [NAD(+)], cytoplasmic (GPD1)
2. Anteisotridecanoyl-CoA + Glycerol 3-phosphate => Coenzyme A + LysoPA(a-13:0/0:0); catalysed by Glycerol-3-phosphate acyltransferase (GPAM)
3. LysoPA(a-13:0/0:0) + Isododecanoyl-CoA => PA(a-13:0/i-12:0) + Coenzyme A; catalysed by 1-Acyl-sn-glycerol-3-phosphate acyltransferase epsilon (AGPAT5)
4. Cytidine triphosphate + PA(a-13:0/i-12:0) => Pyrophosphate + CDP-DG(a-13:0/i-12:0); catalysed by Phosphatidate cytidylyltransferase 2 (CDS2)
5. CDP-DG(a-13:0/i-12:0) + Glycerol 3-phosphate => PGP(a-13:0/i-12:0) + Cytidine monophosphate; catalysed by CDP-diacylglycerol--glycerol-3-phosphate 3-phosphatidyltransferase, mitochondrial (PGS1)

Proteins
Glycerol-3-phosphate dehydrogenase [NAD(+)], cytoplasmic (GPD1, P21695); 1-Acyl-sn-glycerol-3-phosphate acyltransferase epsilon (AGPAT5, Q9NUQ2); Phosphatidate cytidylyltransferase 2 (CDS2, O95674); CDP-diacylglycerol--glycerol-3-phosphate 3-phosphatidyltransferase, mitochondrial (PGS1, Q32NB8); Phosphatidylglycerophosphatase and protein-tyrosine phosphatase 1 (PTPMT1, Q8WUK0); Cardiolipin synthase (CRLS1, Q9UJA2)

Metabolites
Anteisotridecanoyl-CoA; CDP-DG(a-13:0/i-12:0); CDP-DG(i-16:0/a-15:0); Cytidine monophosphate; Cytidine triphosphate; Dihydroxyacetone phosphate; Glycerol 3-phosphate; Isododecanoyl-CoA; LysoPA(a-13:0/0:0); NAD; NADH; PA(a-13:0/i-12:0); PG(16:0/16:0); PGP(a-13:0/i-12:0)

References
PMID 16678169, PMID 21173190, PMID 22409430, PMID 18238778, PMID 24549054, PMID 7772607, PMID 14702039, PMID 17974005